One subsystem of Gut microbiome atlas model msp_0175, a genome-scale metabolic model of Lachnospiraceae bacterium TF01-11 / [Clostridium] sp. CAG:122 (metagenomic species pangenome msp_0175): 5 reactions.
The model file names no subsystems; reactions are grouped by the subsystem or pathway that their identifiers have in BiGG, VMH, KEGG or MetaCyc, so a group may be only a fragment of its pathway.

reaction | equation | compartment | EC | gene rule | PMID
Selenomethionine methanethiol-lyase (deaminating) | H2O + Selenomethionine <=> NH3 + 2-Oxobutyrate + Methaneselenol | cytosol | 4.4.1.11 | - | -
ATP:sulfate adenylyltransferase | ATP + Selenate <=> PPi + Adenylylselenate | cytosol | 2.7.7.4 | - | -
Selenocystathionine L-homocysteine-lyase (deaminating) | H2O + Selenocystathionine => NH3 + Pyruvate + Selenohomocysteine | cytosol | 4.4.1.8 | - | -
Hydrogen selenide:NADP+ oxidoreductase | 3 NADPH + 3 H+ + Selenite => 3 H2O + 3 NADP + Selenide | cytosol | 1.8.1.- | - | -
ATP:selenide, water phosphotransferase | H2O + ATP + Selenide <=> Phosphate + AMP + 2 H+ + Selenophosphate | cytosol | 2.7.9.3 | - | -

Subsystem: Selenocompound metabolism